A KEGG organism pathway
Organism: Xanthomonas campestris pv. campestris B100 (Prokaryotes > Bacteria > other Gammaproteobacteria > Xanthomonas)
Projected from a reference pathway through KEGG orthologs, so not all of it need apply to this organism.

Reactions:
Glutaryl-CoA => Crotonoyl-CoA. Glutaryl-CoA + Electron-transferring flavoprotein <=> Crotonoyl-CoA + Reduced electron-transferring flavoprotein + CO2 (R02488, EC 1.3.8.6). Catalysed by glutaryl-CoA dehydrogenase: gcdH (xcc-b100_2869).
Crotonoyl-CoA => (S)-3-Hydroxybutanoyl-CoA. (S)-3-Hydroxybutanoyl-CoA <=> Crotonoyl-CoA + H2O (R03026, EC 4.2.1.17). Catalysed by 3-hydroxyacyl-CoA dehydrogenase / enoyl-CoA hydratase / 3-hydroxybutyryl-CoA epimerase: fadB3 (xcc-b100_3037).
(S)-3-Hydroxybutanoyl-CoA <=> Acetoacetyl-CoA. (S)-3-Hydroxybutanoyl-CoA + NAD+ <=> Acetoacetyl-CoA + NADH + H+ (R01975, EC 1.1.1.35). Catalysed by 3-hydroxyacyl-CoA dehydrogenase / enoyl-CoA hydratase / 3-hydroxybutyryl-CoA epimerase: fadB3.
Acetoacetyl-CoA => Acetyl-CoA. 2 Acetyl-CoA <=> CoA + Acetoacetyl-CoA (R00238, EC 2.3.1.9). Catalysed by acetyl-CoA C-acetyltransferase: fadA1 (xcc-b100_0215), fadA3 (xcc-b100_3005).
L-Lysine <=> D-Lysine (R00460, EC 5.1.1.10). Catalysed by amino-acid racemase: xcc-b100_2480.
L-2-Aminoadipate 6-semialdehyde <=> L-2-Aminoadipate (R13037). Catalysed by L-aminoadipate-semialdehyde dehydrogenase: xcc-b100_2474.
2-Oxoadipate => (R)-2-Hydroxyglutarate. 2-Oxoadipate + Oxygen <=> (R)-2-Hydroxyglutarate + CO2 (R13011, EC 1.13.11.93). Catalysed by 2-oxoadipate dioxygenase/decarboxylase: xcc-b100_3977.
[Dihydrolipoyllysine-residue succinyltransferase] S-glutaryldihydrolipoyllysine => Glutaryl-CoA. Glutaryl-CoA + Enzyme N6-(dihydrolipoyl)lysine <=> CoA + [Dihydrolipoyllysine-residue succinyltransferase] S-glutaryldihydrolipoyllysine (R02571, EC 2.3.1.61). Catalysed by 2-oxoglutarate dehydrogenase E2 component (dihydrolipoamide succinyltransferase): sucB (xcc-b100_2786).
Enzyme N6-(dihydrolipoyl)lysine => Enzyme N6-(lipoyl)lysine. Enzyme N6-(dihydrolipoyl)lysine + NAD+ <=> Enzyme N6-(lipoyl)lysine + NADH + H+ (R07618, EC 1.8.1.4). Catalysed by dihydrolipoyl dehydrogenase: lpd1 (xcc-b100_2787), lpd2 (xcc-b100_3804).
4-Trimethylammoniobutanal => 4-Trimethylammoniobutanoate. 4-Trimethylammoniobutanal + NAD+ + H2O <=> 4-Trimethylammoniobutanoate + NADH + H+ (R03283, EC 1.2.1.3). Catalysed by aldehyde dehydrogenase (NAD+): betB (xcc-b100_3543).

This pathway is Lysine degradation - Xanthomonas campestris pv. campestris B100.
KEGG pathway xca00310
Class: Metabolism > Amino acid metabolism
